1407463.3 (emmamglass/PATHGENN): D-Glutamine and D-glutamate metabolism
Organism: Helicobacter pylori BM012S
3 reactions and 3 genes.
The model file names no subsystems; reactions are grouped by the subsystem or pathway that their identifiers have in BiGG, VMH, KEGG or MetaCyc, so a group may be only a fragment of its pathway.
The model names genes by KEGG entries, such as heb:U063_0927. These are probably homologs, not this organism's own genes.

reaction | equation | compartment | EC | gene rule | PMID
UDP-N-acetylmuramate:L-alanine ligase (ADP-forming) | UDP-MurNAc + ATP + L-Alanine → UDP-N-acetylmuramoyl-L-alanine + ADP + Phosphate + H+ | cytosol | 6.3.2.8 | heb:U063_0927 | -
UDP-N-acetylmuramoyl-L-alanine:D-glutamate ligase(ADP-forming) | D-Glutamate + UDP-N-acetylmuramoyl-L-alanine + ATP → UDP-N-acetylmuramoyl-L-alanyl-D-glutamate + ADP + Phosphate + H+ | cytosol | 6.3.2.9 | heb:U063_0802 | -
Glutamate Racemase | L-Glutamate ⇌ D-Glutamate | cytosol | 5.1.1.3 | heb:U063_0856 | -

Genes: heb:U063_0927, heb:U063_0802, heb:U063_0856